Pathway: Metabolic pathways - Rhodococcoides fascians D188 (part 8 of 9)
KEGG pathway rfa01100
Organism: Rhodococcoides fascians D188 (Prokaryotes > Bacteria > Actinomycetota > Rhodococcoides)
Projected from a reference pathway through KEGG orthologs, so not all of it need apply to this organism.

## Further reactions
- UDP-N-acetylmuramoyl-L-alanyl-gamma-D-glutamyl-meso-2,6-diaminopimelate <=> UDP-N-acetylmuramoyl-L-alanyl-D-glutamyl-6-carboxy-L-lysyl-D-alanyl-D-alanine. ATP + UDP-N-acetylmuramoyl-L-alanyl-gamma-D-glutamyl-meso-2,6-diaminopimelate + D-Alanyl-D-alanine <=> ADP + Orthophosphate + UDP-N-acetylmuramoyl-L-alanyl-D-glutamyl-6-carboxy-L-lysyl-D-alanyl-D-alanine (R04617, EC 6.3.2.10). Catalysed by UDP-N-acetylmuramoyl-tripeptide--D-alanyl-D-alanine ligase: murF (A3L23_03947).
- UDP-N-acetylmuramoyl-L-alanyl-D-glutamyl-6-carboxy-L-lysyl-D-alanyl-D-alanine <=> Undecaprenyl-diphospho-N-acetylmuramoyl-L-alanyl-D-glutamyl-meso-2,6-diaminopimeloyl-D-alanyl-D-alanine. UDP-N-acetylmuramoyl-L-alanyl-D-glutamyl-6-carboxy-L-lysyl-D-alanyl-D-alanine + di-trans,poly-cis-Undecaprenyl phosphate <=> UMP + Undecaprenyl-diphospho-N-acetylmuramoyl-L-alanyl-D-glutamyl-meso-2,6-diaminopimeloyl-D-alanyl-D-alanine (R05630, EC 2.7.8.13). Catalysed by phospho-N-acetylmuramoyl-pentapeptide-transferase: mraY_1 (A3L23_01888), mraY_2 (A3L23_03948).
- Undecaprenyl-diphospho-N-acetylmuramoyl-L-alanyl-D-glutamyl-meso-2,6-diaminopimeloyl-D-alanyl-D-alanine <=> Undecaprenyl-diphospho-N-acetylmuramoyl-(N-acetylglucosamine)-L-alanyl-D-glutamyl-meso-2,6-diaminopimeloyl-D-alanyl-D-alanine. Undecaprenyl-diphospho-N-acetylmuramoyl-L-alanyl-D-glutamyl-meso-2,6-diaminopimeloyl-D-alanyl-D-alanine + UDP-N-acetyl-alpha-D-glucosamine <=> Undecaprenyl-diphospho-N-acetylmuramoyl-(N-acetylglucosamine)-L-alanyl-D-glutamyl-meso-2,6-diaminopimeloyl-D-alanyl-D-alanine + UDP (R05032, EC 2.4.1.227). Catalysed by UDP-N-acetylglucosamine--N-acetylmuramyl-(pentapeptide) pyrophosphoryl-undecaprenol N-acetylglucosamine transferase: murG_2 (A3L23_03951).
- UDP-glucose <=> D-Glucose 1-phosphate. UDP-glucose + H2O <=> UMP + D-Glucose 1-phosphate (R00287, EC 3.6.1.9). Catalysed by nucleoside triphosphate diphosphatase: mazG.
- Sucrose <=> D-Glucose + D-Fructose. Sucrose + H2O <=> D-Fructose + D-Glucose (R00801, EC 3.2.1.20). Catalysed by alpha-glucosidase: malL (A3L23_03692).
- Sucrose <=> D-Fructose. Sucrose + Amylose <=> D-Fructose + Amylose (R01823, EC 2.4.1.4). Catalysed by amylosucrase: ams (A3L23_03053).
- alpha,alpha-Trehalose <=> D-Glucose. alpha,alpha-Trehalose + H2O <=> 2 D-Glucose (R00010, EC 3.2.1.28). Catalysed by alpha,alpha-trehalase: A3L23_03776.
- UDP-glucose <=> alpha,alpha'-Trehalose 6-phosphate. UDP-glucose + alpha-D-Glucose 6-phosphate <=> UDP + alpha,alpha'-Trehalose 6-phosphate (R02737, EC 2.4.1.15). Catalysed by trehalose 6-phosphate synthase: otsA (A3L23_01061).
- D-Glucuronolactone <=> D-Glucarate. D-Glucuronolactone + NAD+ + 2 H2O <=> D-Glucarate + NADH + H+ (R02957, EC 1.2.1.3). Catalysed by aldehyde dehydrogenase (NAD+): ald_1.
- D-Glucarate <=> 5-Dehydro-4-deoxy-D-glucarate. D-Glucarate <=> 5-Dehydro-4-deoxy-D-glucarate + H2O (R02752, EC 4.2.1.40). Catalysed by glucarate dehydratase: gudD_1 (A3L23_01459), gudD_2 (A3L23_01462).
- 5-Dehydro-4-deoxy-D-glucarate <=> 2,5-Dioxopentanoate. 5-Dehydro-4-deoxy-D-glucarate <=> 2,5-Dioxopentanoate + H2O + CO2 (R02279, EC 4.2.1.41). Catalysed by 5-dehydro-4-deoxyglucarate dehydratase: A3L23_01461.
- D-Glucarate <=> 2-Dehydro-3-deoxy-D-glucarate. D-Glucarate <=> 2-Dehydro-3-deoxy-D-glucarate + H2O (R08056, EC 4.2.1.40). Catalysed by glucarate dehydratase: gudD_1, gudD_2.
- L-Arabinose <=> L-Ribulose (R01761, EC 5.3.1.4). Catalysed by L-arabinose isomerase: araA_1 (A3L23_00426).
- O-Succinyl-L-homoserine <=> 2-Oxobutanoate. O-Succinyl-L-homoserine + H2O <=> 2-Oxobutanoate + Succinate + Ammonia (R00999, EC 2.5.1.48). Catalysed by cystathionine gamma-synthase: metB.
- O-Succinyl-L-homoserine <=> L-Homocysteine. O-Succinyl-L-homoserine + Hydrogen sulfide <=> L-Homocysteine + Succinate (R01288, EC 2.5.1.48, 2.5.1.-). Catalysed by cystathionine gamma-synthase: metB; O-succinylhomoserine sulfhydrylase: metZ (A3L23_02606).
- Indole-3-acetaldehyde <=> Indole-3-acetate. Indole-3-acetaldehyde + NAD+ + H2O <=> Indole-3-acetate + NADH + H+ (R02678, EC 1.2.1.3). Catalysed by aldehyde dehydrogenase (NAD+): ald_1.
- (Indol-3-yl)acetamide <=> Indole-3-acetate. (Indol-3-yl)acetamide + H2O <=> Indole-3-acetate + Ammonia (R03096, EC 3.5.1.4). Catalysed by amidase: gatA_1, aam_1, gatA_2, nylA, aam_2, amiA2.
- Phenylacetyl-CoA <=> Phenylacetic acid. Phenylacetyl-CoA + H2O <=> Phenylacetic acid + CoA (R09840, EC 3.1.2.-). Catalysed by acyl-CoA thioesterase: paaI (A3L23_02233).
- 3-Oxoadipate <=> 2-Maleylacetate. 3-Oxoadipate + NAD+ <=> 2-Maleylacetate + NADH + H+ (R02988, EC 1.3.1.32). Catalysed by maleylacetate reductase: tfdF.
- 3-Oxoadipate <=> 2-Maleylacetate. 3-Oxoadipate + NADP+ <=> 2-Maleylacetate + NADPH + H+ (R02989, EC 1.3.1.32). Catalysed by maleylacetate reductase: tfdF.
- 3,4-Dihydroxyphenylacetaldehyde <=> 3,4-Dihydroxyphenylacetate. 3,4-Dihydroxyphenylacetaldehyde + NAD+ + H2O <=> 3,4-Dihydroxyphenylacetate + NADH + H+ (R03300, EC 1.2.1.39, 1.2.1.5). Catalysed by aldehyde dehydrogenase (NAD(P)+): A3L23_01358; phenylacetaldehyde dehydrogenase: styD.
- 3,4-Dihydroxyphenylacetaldehyde <=> 3,4-Dihydroxyphenylacetate. 3,4-Dihydroxyphenylacetaldehyde + NADP+ + H2O <=> 3,4-Dihydroxyphenylacetate + NADPH + H+ (R03302, EC 1.2.1.5). Catalysed by aldehyde dehydrogenase (NAD(P)+): A3L23_01358.
- L-Formylkynurenine <=> Formylanthranilate. L-Formylkynurenine + H2O <=> Formylanthranilate + L-Alanine (R03936, EC 3.7.1.3). Catalysed by kynureninase: kynU.
- Anthranilate <=> L-Kynurenine. L-Kynurenine + H2O <=> Anthranilate + L-Alanine (R00987, EC 3.7.1.3). Catalysed by kynureninase: kynU.
- 3-Hydroxyanthranilate <=> Cinnavalininate. 2 3-Hydroxyanthranilate + 4 Oxygen <=> Cinnavalininate + 2 Superoxide + 2 Hydrogen peroxide + 2 H+ (R02670, EC 1.11.1.21, 1.11.1.6). Catalysed by catalase: katE (A3L23_01296), katA (A3L23_02373); catalase-peroxidase: katG, katG2.
- Nicotinate D-ribonucleotide <=> Nicotinate. Nicotinate D-ribonucleotide + Diphosphate + ADP + Orthophosphate <=> Nicotinate + 5-Phospho-alpha-D-ribose 1-diphosphate + ATP + H2O + H+ (R01724, EC 6.3.4.21). Catalysed by nicotinate phosphoribosyltransferase: pncB1 (A3L23_03576).
- Nicotinate <=> Nicotinamide. Nicotinamide + H2O <=> Nicotinate + Ammonia (R01268, EC 3.5.1.19). Catalysed by nicotinamidase/pyrazinamidase: A3L23_02713.
- Nicotinate D-ribonucleotide <=> Deamino-NAD+. Deamino-NAD+ + H2O <=> AMP + Nicotinate D-ribonucleotide (R03004, EC 3.6.1.22, 3.6.1.9). Catalysed by NAD+ diphosphatase: nudC_3 (A3L23_04838); nucleoside triphosphate diphosphatase: mazG.
- Nicotinate D-ribonucleotide <=> Nicotinate D-ribonucleoside. Nicotinate D-ribonucleotide + H2O <=> Nicotinate D-ribonucleoside + Orthophosphate (R03346, EC 3.1.3.5). Catalysed by 5'-nucleotidase: nagD_2; 5'/3'-nucleotidase: surE.
- Nicotinate D-ribonucleoside <=> Nicotinate. Nicotinate D-ribonucleoside + Orthophosphate <=> Nicotinate + alpha-D-Ribose 1-phosphate + H+ (R02295, EC 2.4.2.1). Catalysed by purine-nucleoside phosphorylase: punA.
- NAD+ <=> NADP+. ATP + NAD+ <=> ADP + NADP+ (R00104, EC 2.7.1.23). Catalysed by NAD+ kinase: ppnK (A3L23_04092).
- NAD+ <=> NADP+. NADPH + NAD+ <=> NADP+ + NADH (R00112, EC 1.6.1.1). Catalysed by NAD(P) transhydrogenase: sthA (A3L23_04497).
- NAD+ <=> Nicotinamide. NAD+ + Histone N6-acetyl-L-lysine + H2O <=> Nicotinamide + Histone-L-lysine + O-Acetyl-ADP-ribose + H+ (R10633, EC 2.3.1.286). Catalysed by NAD-dependent protein deacetylase/lipoamidase: cobB_2 (A3L23_03984).
- NAD+ <=> Nicotinamide. NAD+ + Protein N6-acetyl-L-lysine + H2O <=> Nicotinamide + Protein lysine + O-Acetyl-ADP-ribose + H+ (R10634, EC 2.3.1.286). Catalysed by NAD-dependent protein deacetylase/lipoamidase: cobB_2.
- NAD+ <=> NADP+. NADPH + NAD+ + H+ <=> NADP+ + NADH + H+ (R13176, EC 7.1.1.1). Catalysed by proton-translocating NAD(P)+ transhydrogenase subunit alpha: pntAA (A3L23_03235), pntA (A3L23_03236); proton-translocating NAD(P)+ transhydrogenase subunit beta: pntB (A3L23_03237).
- dGDP <=> dGTP. dGTP + Pyruvate <=> dGDP + Phosphoenolpyruvate (R01858, EC 2.7.1.40). Catalysed by pyruvate kinase: pyk.
- dGDP <=> dGMP. ATP + dGMP <=> ADP + dGDP (R02090, EC 2.7.4.8). Catalysed by guanylate kinase: gmk.
- dCDP <=> dCMP. ATP + dCMP <=> ADP + dCDP (R01665, EC 2.7.4.25). Catalysed by CMP/dCMP kinase: cmk.
- Links Enzyme N6-(lipoyl)lysine + 4-Methyl-2-oxopentanoate and [Dihydrolipoyllysine-residue (2-methylpropanoyl)transferase] S-(3-methylbutanoyl)dihydrolipoyllysine. 4-Methyl-2-oxopentanoate + Enzyme N6-(lipoyl)lysine <=> [Dihydrolipoyllysine-residue (2-methylpropanoyl)transferase] S-(3-methylbutanoyl)dihydrolipoyllysine + CO2 (R01702, EC 1.2.4.4). Catalysed by 2-oxoisovalerate dehydrogenase E1 component subunit alpha: bkdA_1, bkdA_2; 2-oxoisovalerate dehydrogenase E1 component subunit beta: bkdB_1, bkdB_2.
- L-Alanine <=> Pyruvate. L-Alanine + NAD+ + H2O <=> Pyruvate + Ammonia + NADH + H+ (R00396, EC 1.4.1.1). Catalysed by alanine dehydrogenase: ald_2 (A3L23_01098).
- L-Alanine <=> D-Alanine (R00401, EC 5.1.1.1). Catalysed by alanine racemase: alr (A3L23_00200).
- Formate <=> CO2. Formate + NAD+ <=> H+ + CO2 + NADH (R00519, EC 1.17.1.9). Catalysed by formate dehydrogenase subunit gamma: fdnI (A3L23_01787).
- L-Citrulline <=> L-Arginine. L-Arginine + H2O <=> L-Citrulline + Ammonia (R00552, EC 3.5.3.6). Catalysed by arginine deiminase: arcA (A3L23_00550).
- 4-Guanidinobutanamide <=> 4-Guanidinobutanoate. 4-Guanidinobutanamide + H2O <=> 4-Guanidinobutanoate + Ammonia (R03180, EC 3.5.1.4). Catalysed by amidase: gatA_1, aam_1, gatA_2, nylA, aam_2, amiA2.
- Indole <=> L-Tryptophan. L-Serine + Indole <=> L-Tryptophan + H2O (R00674, EC 4.2.1.20). Catalysed by tryptophan synthase alpha chain: trpA; tryptophan synthase beta chain: trpB.
- 3-Dehydroshikimate <=> Shikimate. Shikimate + NAD+ <=> 3-Dehydroshikimate + NADH + H+ (R06847, EC 1.1.1.24). Catalysed by quinate/shikimate dehydrogenase (NAD+): aroE_1 (A3L23_03714).
- Pyridoxal phosphate <=> Pyridoxamine phosphate. Pyridoxamine phosphate + H2O + Oxygen <=> Pyridoxal phosphate + Ammonia + Hydrogen peroxide (R00277, EC 1.4.3.5). Catalysed by pyridoxamine 5'-phosphate oxidase: pdxH.
- Pyridoxamine phosphate <=> Pyridoxamine. ATP + Pyridoxamine <=> ADP + Pyridoxamine phosphate (R02493, EC 2.7.1.35). Catalysed by pyridoxine kinase: pdxK.
- D-Gluconic acid <=> 6-Phospho-D-gluconate. ATP + D-Gluconic acid <=> ADP + 6-Phospho-D-gluconate (R01737, EC 2.7.1.12). Catalysed by gluconokinase: gntK (A3L23_02548).
- O-Phospho-L-serine <=> L-Cysteine. O-Phospho-L-serine + Hydrogen sulfide <=> L-Cysteine + Orthophosphate (R07274, EC 2.5.1.47). Catalysed by cysteine synthase: sbnA.
- Thiamine <=> 5-(2-Hydroxyethyl)-4-methylthiazole + 4-Amino-5-hydroxymethyl-2-methylpyrimidine. Thiamine + H2O <=> 4-Amino-5-hydroxymethyl-2-methylpyrimidine + 5-(2-Hydroxyethyl)-4-methylthiazole + H+ (R02133, EC 3.5.99.2). Catalysed by thiaminase (transcriptional activator TenA): tenA (A3L23_03222).
- Thiamine <=> 5-(2-Hydroxyethyl)-4-methylthiazole. Thiamine + Pyridine <=> Heteropyrithiamine + 5-(2-Hydroxyethyl)-4-methylthiazole (R02863, EC 2.5.1.2). Catalysed by thiamine pyridinylase: A3L23_04897.
- 4-Amino-5-aminomethyl-2-methylpyrimidine <=> 4-Amino-5-hydroxymethyl-2-methylpyrimidine. 4-Amino-5-aminomethyl-2-methylpyrimidine + H2O <=> 4-Amino-5-hydroxymethyl-2-methylpyrimidine + Ammonia (R09993, EC 3.5.99.2). Catalysed by thiaminase (transcriptional activator TenA): tenA.
- Tryptamine <=> Indole-3-acetaldehyde. Tryptamine + H2O + Oxygen <=> Indole-3-acetaldehyde + Ammonia + Hydrogen peroxide (R02173, EC 1.4.3.4). Catalysed by monoamine oxidase: puo_2.
- Androsta-1,4-diene-3,17-dione <=> 9alpha-Hydroxyandrosta-1,4-diene-3,17-dione. Androsta-1,4-diene-3,17-dione + 2 Reduced ferredoxin + 2 H+ + Oxygen <=> 9alpha-Hydroxyandrosta-1,4-diene-3,17-dione + 2 Oxidized ferredoxin + H2O (R09860, EC 1.14.15.30). Catalysed by 3-ketosteroid 9alpha-monooxygenase subunit B: hmp_2 (A3L23_01127).
- 5-Methylbarbiturate <=> 3-Oxo-3-ureidoisobutyrate. 5-Methylbarbiturate + H2O <=> 3-Oxo-3-ureidoisobutyrate (R10777, EC 3.5.2.1). Catalysed by barbiturase: bar.
- 3-Oxo-3-ureidoisobutyrate <=> Methylmalonate. 3-Oxo-3-ureidoisobutyrate + H2O <=> Methylmalonate + Urea (R10778, EC 3.5.1.95). Catalysed by ureidomalonase: aam_3.
- Thymine <=> Thymidine. Thymidine + Orthophosphate <=> Thymine + 2-Deoxy-D-ribose 1-phosphate (R01570, EC 2.4.2.4). Catalysed by thymidine phosphorylase: deoA (A3L23_00128).
- dTTP <=> dTMP. dTTP + H2O <=> dTMP + Diphosphate (R11323, EC 3.6.1.9, 3.6.1.-). Catalysed by nucleoside triphosphate diphosphatase: mazG; nucleoside triphosphate pyrophosphatase: A3L23_00065.
- Thymidine <=> dTMP. dTMP + H2O <=> Thymidine + Orthophosphate (R01569, EC 3.1.3.5). Catalysed by 5'-nucleotidase: nagD_2; 5'/3'-nucleotidase: surE.
- 7,8-Diaminononanoate <=> 8-Amino-7-(carboxyamino)nonanoate. 7,8-Diaminononanoate + CO2 <=> 8-Amino-7-(carboxyamino)nonanoate (R12933, EC 6.3.3.3). Catalysed by dethiobiotin synthetase: bioD.
- Pimeloyl-CoA <=> 6-Carboxyhex-2-enoyl-CoA. Pimeloyl-CoA + NAD+ <=> 6-Carboxyhex-2-enoyl-CoA + NADH + H+ (R05311, EC 1.3.1.62). Catalysed by pimeloyl-CoA dehydrogenase large subunit: acdA_7 (A3L23_03176); pimeloyl-CoA dehydrogenase small subunit: bcd_1 (A3L23_03177).
- 3-Hydroxypimeloyl-CoA <=> 3-Oxopimeloyl-CoA. 3-Hydroxypimeloyl-CoA + NAD+ <=> 3-Oxopimeloyl-CoA + NADH + H+ (R05305, EC 1.1.1.35). Catalysed by 3-hydroxyacyl-CoA dehydrogenase / enoyl-CoA hydratase / 3-hydroxybutyryl-CoA epimerase: fadB_3, fadJ.
- 3-Oxopimeloyl-CoA <=> Glutaryl-CoA. 3-Oxopimeloyl-CoA + CoA <=> Glutaryl-CoA + Acetyl-CoA (R05586, EC 2.3.1.16). Catalysed by acetyl-CoA acyltransferase: paaJ_2.
- Biotin <=> Biotinyl-5'-AMP. ATP + Biotin <=> Diphosphate + Biotinyl-5'-AMP (R01074, EC 6.3.4.15). Catalysed by BirA family transcriptional regulator, biotin operon repressor / biotin---[acetyl-CoA-carboxylase] ligase: birA (A3L23_00062).
- Biotinyl-5'-AMP <=> Holo-[carboxylase]. Biotinyl-5'-AMP + Apo-[carboxylase] <=> AMP + Holo-[carboxylase] (R05145, EC 6.3.4.15). Catalysed by BirA family transcriptional regulator, biotin operon repressor / biotin---[acetyl-CoA-carboxylase] ligase: birA.
- (S)-Allantoin <=> (R)(-)-Allantoin (R03925, EC 5.1.99.3). Catalysed by allantoin racemase: A3L23_00294.
- Urea <=> Urea-1-carboxylate. ATP + Urea + HCO3- <=> ADP + Orthophosphate + Urea-1-carboxylate (R00774, EC 6.3.4.6). Catalysed by urea/guanidine carboxylase: kipA_1 (A3L23_01647).
- Urea-1-carboxylate <=> CO2. Urea-1-carboxylate + H2O <=> 2 CO2 + 2 Ammonia (R00005, EC 3.5.1.54). Catalysed by allophanate hydrolase: atzF (A3L23_01648).
- Urea <=> HCO3-. Urea + 2 H2O <=> HCO3- + 2 Ammonia (R13420, EC 3.5.1.5). Catalysed by urease subunit alpha: ureC (A3L23_04201); urease subunit gamma/beta: ureA (A3L23_04200).
- HCO3- <=> CO2. HCO3- + H+ <=> CO2 + H2O (R10092, EC 4.2.1.1). Catalysed by carbonic anhydrase: dauA_4 (A3L23_01730), mtcA2 (A3L23_02528), mtcA1 (A3L23_04816).
- ADP-glucose <=> alpha-Maltose 1-phosphate. ADP-glucose + D-Glucose 1-phosphate <=> ADP + alpha-Maltose 1-phosphate (R11530, EC 2.4.1.342). Catalysed by alpha-maltose-1-phosphate synthase: glgA (A3L23_03109).
- alpha-Maltose 1-phosphate <=> Amylose. alpha-Maltose 1-phosphate + Amylose(n) <=> Orthophosphate + Amylose(n+2) (R09994, EC 2.4.99.16). Catalysed by starch synthase (maltosyl-transferring): glgE (A3L23_03573).
- Starch <=> Dextrin. Starch <=> Dextrin + Maltose (R02112, EC 3.2.1.133). Catalysed by cyclomaltodextrinase / maltogenic alpha-amylase / neopullulanase: nplT (A3L23_01609).
- Cyclomaltodextrin <=> Maltodextrin. Cyclomaltodextrin + H2O <=> Maltodextrin (R03122, EC 3.2.1.54). Catalysed by cyclomaltodextrinase / maltogenic alpha-amylase / neopullulanase: nplT.
- Maltodextrin <=> Maltose. Maltodextrin + H2O <=> Maltose (R11262, EC 3.2.1.133). Catalysed by cyclomaltodextrinase / maltogenic alpha-amylase / neopullulanase: nplT.
- Maltose <=> D-Glucose. Maltose + H2O <=> 2 D-Glucose (R00028, EC 3.2.1.20). Catalysed by alpha-glucosidase: malL.
- Maltose <=> D-Glucose. Amylose + n D-Glucose <=> n Maltose (R05196, EC 2.4.1.25). Catalysed by 4-alpha-glucanotransferase: malQ.
- Maltose <=> alpha-Maltose 1-phosphate. ATP + Maltose <=> ADP + alpha-Maltose 1-phosphate (R09945, EC 2.7.1.175). Catalysed by maltokinase: mak1 (A3L23_01501).
- 4a-Hydroxytetrahydrobiopterin <=> Dihydrobiopterin. 4a-Hydroxytetrahydrobiopterin <=> Dihydrobiopterin + H2O (R04734, EC 4.2.1.96). Catalysed by 4a-hydroxytetrahydrobiopterin dehydratase: A3L23_03064.
- Tetrahydrobiopterin <=> 7,8-Dihydrobiopterin. Tetrahydrobiopterin + NADP+ <=> 7,8-Dihydrobiopterin + NADPH + H+ (R11765, EC 1.5.1.3). Catalysed by dihydrofolate reductase: folA.
- Tyramine <=> 4-Hydroxyphenylacetaldehyde. Tyramine + H2O + Oxygen <=> 4-Hydroxyphenylacetaldehyde + Ammonia + Hydrogen peroxide (R02382, EC 1.4.3.21, 1.4.3.4). Catalysed by monoamine oxidase: puo_2; primary-amine oxidase: maoII.
- 1,3-Diaminopropane <=> 3-Aminopropanal. 1,3-Diaminopropane + Oxygen + H2O <=> 3-Aminopropanal + Ammonia + Hydrogen peroxide (R03139, EC 1.4.3.21). Catalysed by primary-amine oxidase: maoII.
- Reduced FMN <=> Dimethylbenzimidazole. Reduced FMN + Oxygen <=> Dimethylbenzimidazole + D-Erythrose 4-phosphate + H2O (R09083, EC 1.13.11.79). Catalysed by 5,6-dimethylbenzimidazole synthase: bluB_1 (A3L23_02553).
- L-Ribulose 5-phosphate <=> L-Ribulose. ATP + L-Ribulose <=> ADP + L-Ribulose 5-phosphate (R02439, EC 2.7.1.16). Catalysed by L-ribulokinase: araB.
- Formaldehyde <=> Formate. Formaldehyde + NAD+ + H2O <=> Formate + NADH + H+ (R00604, EC 1.2.1.46). Catalysed by glutathione-independent formaldehyde dehydrogenase: fdhA (A3L23_00417).
- Formaldehyde <=> Formate. 2 Formaldehyde + H2O <=> Formate + Methanol (R00614, EC 1.2.98.1). Catalysed by formaldehyde dismutase / methanol dehydrogenase: A3L23_00307.
- D-Galacturonate <=> D-Galactaro-1,5-lactone. D-Galacturonate + NAD+ <=> D-Galactaro-1,5-lactone + NADH + H+ (R10841, EC 1.1.1.203). Catalysed by uronate dehydrogenase: udh (A3L23_01449).
- Dopamine <=> 3,4-Dihydroxyphenylacetaldehyde. Dopamine + H2O + Oxygen <=> 3,4-Dihydroxyphenylacetaldehyde + Ammonia + Hydrogen peroxide (R04300, EC 1.4.3.21, 1.4.3.4). Catalysed by monoamine oxidase: puo_2; primary-amine oxidase: maoII.
- 3-Methoxytyramine <=> 3-Methoxy-4-hydroxyphenylacetaldehyde. 3-Methoxytyramine + H2O + Oxygen <=> 3-Methoxy-4-hydroxyphenylacetaldehyde + Hydrogen peroxide + Ammonia (R04890, EC 1.4.3.4). Catalysed by monoamine oxidase: puo_2.
- 3-Methoxy-4-hydroxyphenylacetaldehyde <=> Homovanillate. 3-Methoxy-4-hydroxyphenylacetaldehyde + NAD+ + H2O <=> Homovanillate + NADH + H+ (R04888, EC 1.2.1.5). Catalysed by aldehyde dehydrogenase (NAD(P)+): A3L23_01358.
- 3-Methoxy-4-hydroxyphenylacetaldehyde <=> Homovanillate. 3-Methoxy-4-hydroxyphenylacetaldehyde + NADP+ + H2O <=> Homovanillate + NADPH + H+ (R04889, EC 1.2.1.5). Catalysed by aldehyde dehydrogenase (NAD(P)+): A3L23_01358.
- 5-Oxoproline <=> L-Glutamate. ATP + 5-Oxoproline + 2 H2O <=> ADP + Orthophosphate + L-Glutamate (R00251, EC 3.5.2.9). Catalysed by 5-oxoprolinase (ATP-hydrolysing) subunit A: A3L23_02541.
- Propanoate <=> Propanoyl-CoA. ATP + Propanoate + CoA <=> AMP + Diphosphate + Propanoyl-CoA (R00925, EC 6.2.1.1, 6.2.1.17). Catalysed by acetyl-CoA synthetase: acsA_3, acsA_4; propionyl-CoA synthetase: acsA_2 (A3L23_00684).
- Propanoate <=> Propanoyl phosphate. ATP + Propanoate <=> ADP + Propanoyl phosphate (R01353, EC 2.7.2.1). Catalysed by acetate kinase: ackA.
- D-Tagatose 6-phosphate <=> D-Tagatose 1,6-bisphosphate. D-Tagatose 6-phosphate + ATP <=> D-Tagatose 1,6-bisphosphate + ADP (R03236, EC 2.7.1.11). Catalysed by ATP-dependent phosphofructokinase / diphosphate-dependent phosphofructokinase: pfkA.
- myo-Inositol 4-phosphate <=> myo-Inositol. myo-Inositol 4-phosphate + H2O <=> myo-Inositol + Orthophosphate (R01186, EC 3.1.3.25). Catalysed by myo-inositol-1(or 4)-monophosphatase: impA, suhB.
- Agmatine <=> N-Carbamoylputrescine. Agmatine + H2O <=> N-Carbamoylputrescine + Ammonia (R01416, EC 3.5.3.12). Catalysed by agmatine deiminase: aguA (A3L23_00935).
- N-Carbamoylputrescine <=> Putrescine. N-Carbamoylputrescine + H2O <=> Putrescine + CO2 + Ammonia (R01152, EC 3.5.1.53). Catalysed by N-carbamoylputrescine amidase: ramA_2 (A3L23_01541).
- Putrescine <=> 4-Aminobutyraldehyde. Putrescine + Oxygen + H2O <=> 4-Aminobutyraldehyde + Ammonia + Hydrogen peroxide (R01151, EC 1.4.3.10). Catalysed by putrescine oxidase: puo_1 (A3L23_00934).
- 4-Aminobutyraldehyde <=> 4-Aminobutanoate. 4-Aminobutyraldehyde + NADP+ + H2O <=> 4-Aminobutanoate + NADPH + H+ (R01986, EC 1.2.1.3). Catalysed by aldehyde dehydrogenase (NAD+): ald_1.
- 4-Aminobutyraldehyde <=> 4-Aminobutanoate. 4-Aminobutyraldehyde + NAD+ + H2O <=> 4-Aminobutanoate + NADH + H+ (R02549, EC 1.2.1.3). Catalysed by aldehyde dehydrogenase (NAD+): ald_1.
- N-Methylputrescine <=> 1-Methylpyrrolinium. N-Methylputrescine + Oxygen + H+ <=> 1-Methylpyrrolinium + Hydrogen peroxide + Ammonia (R04027, EC 1.4.3.21). Catalysed by primary-amine oxidase: maoII.
- Putrescine <=> 4-Aminobutyraldehyde. Putrescine + Pyruvate <=> 4-Aminobutyraldehyde + L-Alanine (R08714, EC 2.6.1.113). Catalysed by putrescine---pyruvate transaminase: bauA (A3L23_04506).
- L-Noradrenaline <=> 3,4-Dihydroxymandelaldehyde. L-Noradrenaline + H2O + Oxygen <=> 3,4-Dihydroxymandelaldehyde + Ammonia + Hydrogen peroxide (R02532, EC 1.4.3.4). Catalysed by monoamine oxidase: puo_2.
- 3,4-Dihydroxymandelaldehyde <=> L-Adrenaline. L-Adrenaline + H2O + Oxygen <=> 3,4-Dihydroxymandelaldehyde + Methylamine + Hydrogen peroxide (R02919, EC 1.4.3.4). Catalysed by monoamine oxidase: puo_2.
- L-Metanephrine <=> 3-Methoxy-4-hydroxyphenylglycolaldehyde. L-Metanephrine + H2O + Oxygen <=> 3-Methoxy-4-hydroxyphenylglycolaldehyde + Hydrogen peroxide + Methylamine (R04894, EC 1.4.3.4). Catalysed by monoamine oxidase: puo_2.
- 3-Methoxy-4-hydroxyphenylglycolaldehyde <=> 3-Methoxy-4-hydroxymandelate. 3-Methoxy-4-hydroxyphenylglycolaldehyde + NAD+ + H2O <=> 3-Methoxy-4-hydroxymandelate + NADH + H+ (R04891, EC 1.2.1.5). Catalysed by aldehyde dehydrogenase (NAD(P)+): A3L23_01358.
- 3-Methoxy-4-hydroxyphenylglycolaldehyde <=> 3-Methoxy-4-hydroxymandelate. 3-Methoxy-4-hydroxyphenylglycolaldehyde + NADP+ + H2O <=> 3-Methoxy-4-hydroxymandelate + NADPH + H+ (R04892, EC 1.2.1.5). Catalysed by aldehyde dehydrogenase (NAD(P)+): A3L23_01358.
- 3,4-Dihydroxymandelaldehyde <=> 3,4-Dihydroxyphenylethyleneglycol. 3,4-Dihydroxyphenylethyleneglycol + NAD+ <=> 3,4-Dihydroxymandelaldehyde + NADH + H+ (R04880, EC 1.1.1.1). Catalysed by alcohol dehydrogenase, propanol-preferring: adhT_1.
- 3,4-Dihydroxymandelaldehyde <=> 3,4-Dihydroxymandelate. 3,4-Dihydroxymandelaldehyde + NAD+ + H2O <=> 3,4-Dihydroxymandelate + NADH + H+ (R04882, EC 1.2.1.5). Catalysed by aldehyde dehydrogenase (NAD(P)+): A3L23_01358.
- 3,4-Dihydroxymandelaldehyde <=> 3,4-Dihydroxymandelate. 3,4-Dihydroxymandelaldehyde + NADP+ + H2O <=> 3,4-Dihydroxymandelate + NADPH + H+ (R04883, EC 1.2.1.5). Catalysed by aldehyde dehydrogenase (NAD(P)+): A3L23_01358.
- L-Normetanephrine <=> 3-Methoxy-4-hydroxyphenylglycolaldehyde. L-Normetanephrine + H2O + Oxygen <=> 3-Methoxy-4-hydroxyphenylglycolaldehyde + Ammonia + Hydrogen peroxide (R04893, EC 1.4.3.4). Catalysed by monoamine oxidase: puo_2.
- Creatinine <=> N-Methylhydantoin. Creatinine + H2O <=> N-Methylhydantoin + Ammonia (R02922, EC 3.5.4.21). Catalysed by cytosine/creatinine deaminase: tadA_2.
- N-Methylhydantoin <=> N-Carbamoylsarcosine. ATP + N-Methylhydantoin + 2 H2O <=> ADP + Orthophosphate + N-Carbamoylsarcosine (R03187, EC 3.5.2.14). Catalysed by N-methylhydantoinase A: apc3_1 (A3L23_03452), apc3_2 (A3L23_03480); N-methylhydantoinase B: apc4_1 (A3L23_03451), apc4_2 (A3L23_03479).
- L-Glutamate 5-semialdehyde <=> L-Glutamate. L-Glutamate 5-semialdehyde + NAD+ + H2O <=> L-Glutamate + NADH + H+ (R00245, EC 1.2.1.88). Catalysed by 1-pyrroline-5-carboxylate dehydrogenase: rocA1.
- 3'-Phosphoadenylyl sulfate <=> Adenylyl sulfate. 3'-Phosphoadenylyl sulfate + H2O <=> Adenylyl sulfate + Orthophosphate (R00508, EC 3.1.3.7). Catalysed by bifunctional oligoribonuclease and PAP phosphatase NrnA: nrnA (A3L23_04612).
- D-Galactose <=> D-Tagatose (R13545, EC 5.3.1.4). Catalysed by L-arabinose isomerase: araA_1.
- UDP-L-arabinose <=> UDP-L-arabinofuranose (R09009, EC 5.4.99.9). Catalysed by UDP-galactopyranose mutase: glf.
- sn-Glycerol 3-phosphate <=> Glycerol. sn-Glycerol 3-phosphate + H2O <=> Glycerol + Orthophosphate (R00841, EC 3.1.3.21). Catalysed by glycerol-1-phosphatase: yutF (A3L23_04089).
- sn-Glycerol 3-phosphate <=> Glycerone phosphate. sn-Glycerol 3-phosphate + NAD+ <=> Glycerone phosphate + NADH + H+ (R00842, EC 1.1.1.94). Catalysed by glycerol-3-phosphate dehydrogenase (NAD(P)+): gpsA (A3L23_04715).
- sn-Glycerol 3-phosphate <=> Glycerone phosphate. sn-Glycerol 3-phosphate + NADP+ <=> Glycerone phosphate + NADPH + H+ (R00844, EC 1.1.1.94). Catalysed by glycerol-3-phosphate dehydrogenase (NAD(P)+): gpsA.
- sn-Glycerol 3-phosphate <=> Glycerol. ATP + Glycerol <=> ADP + sn-Glycerol 3-phosphate (R00847, EC 2.7.1.30). Catalysed by glycerol kinase: glpK (A3L23_02208).
- sn-Glycerol 3-phosphate <=> Glycerone phosphate. sn-Glycerol 3-phosphate + FAD <=> Glycerone phosphate + FADH2 (R00848, EC 1.1.5.3). Catalysed by glycerol-3-phosphate dehydrogenase: glpD2_1 (A3L23_00104), glpD2_2 (A3L23_02209).
- 1,2-Diacyl-sn-glycerol <=> Phosphatidate. ATP + 1,2-Diacyl-sn-glycerol <=> ADP + Phosphatidate (R02240, EC 2.7.1.107). Catalysed by diacylglycerol kinase (ATP): dagK (A3L23_04536).
- N-Acetyl-D-glucosamine 6-phosphate <=> D-Glucosamine 6-phosphate. N-Acetyl-D-glucosamine 6-phosphate + H2O <=> D-Glucosamine 6-phosphate + Acetate (R02059, EC 3.5.1.25). Catalysed by N-acetylglucosamine-6-phosphate deacetylase: nagA (A3L23_03246).
- 1-Aminocyclopropane-1-carboxylate <=> 2-Oxobutanoate. 1-Aminocyclopropane-1-carboxylate + H2O <=> 2-Oxobutanoate + Ammonia (R00997, EC 3.5.99.7). Catalysed by 1-aminocyclopropane-1-carboxylate deaminase: acdS (A3L23_00969).
- Ethanolamine <=> Acetaldehyde. Ethanolamine <=> Acetaldehyde + Ammonia (R00749, EC 4.3.1.7). Catalysed by ethanolamine ammonia-lyase large subunit: eutB (A3L23_00282); ethanolamine ammonia-lyase small subunit: eutC (A3L23_00281).
- CDP-diacylglycerol <=> Phosphatidylglycerophosphate. CDP-diacylglycerol + sn-Glycerol 3-phosphate <=> CMP + Phosphatidylglycerophosphate (R01801, EC 2.7.8.5). Catalysed by CDP-diacylglycerol---glycerol-3-phosphate 3-phosphatidyltransferase: pgsA2 (A3L23_04541).
- CDP-diacylglycerol + Phosphatidylglycerol <=> Cardiolipin. Phosphatidylglycerol + CDP-diacylglycerol <=> Cardiolipin + CMP (R02030, EC 2.7.8.41). Catalysed by cardiolipin synthase (CMP-forming): pgsA1 (A3L23_04168).
- D-Glucose 6-phosphate <=> D-Glucose. ATP + D-Glucose <=> ADP + D-Glucose 6-phosphate (R00299, EC 2.7.1.2). Catalysed by glucokinase: nanK, glkA.
- D-Glucose 6-phosphate <=> D-Fructose 6-phosphate (R00771, EC 5.3.1.9). Catalysed by glucose-6-phosphate isomerase: pgi.
- D-Glucose 6-phosphate <=> 1D-myo-Inositol 3-phosphate (R07324, EC 5.5.1.4). Catalysed by myo-inositol-1-phosphate synthase: ino1 (A3L23_01758).
- D-Ornithine <=> D-Arginine. D-Arginine + H2O <=> D-Ornithine + Urea (R02458, EC 3.5.3.10). Catalysed by guanidinobutyrase / D-arginase: gbh (A3L23_00337).
- Glutathione <=> Cys-Gly. Glutathione + H2O <=> Cys-Gly + L-Glutamate (R00494, EC 3.4.19.13). Catalysed by gamma-glutamyltranspeptidase / glutathione hydrolase: ggt (A3L23_01659).
- Cys-Gly <=> Glycine + L-Cysteine. Cys-Gly + H2O <=> L-Cysteine + Glycine (R00899, EC 3.4.11.1, 3.4.11.2). Catalysed by leucyl aminopeptidase: pepA (A3L23_03890); aminopeptidase N: pepN_2 (A3L23_02846), pepN_3 (A3L23_03699).
- Glutathione <=> (5-L-Glutamyl)-L-amino acid. Glutathione + L-Amino acid <=> Cys-Gly + (5-L-Glutamyl)-L-amino acid (R01262, EC 2.3.2.2). Catalysed by gamma-glutamyltranspeptidase / glutathione hydrolase: ggt.
- R-S-Glutathione <=> R-S-Cysteinylglycine. R-S-Glutathione + H2O <=> R-S-Cysteinylglycine + L-Glutamate (R03916, EC 2.3.2.2). Catalysed by gamma-glutamyltranspeptidase / glutathione hydrolase: ggt.
- R-S-Cysteinylglycine <=> S-Substituted L-cysteine. R-S-Cysteinylglycine + H2O <=> S-Substituted L-cysteine + Glycine (R04951, EC 3.4.11.1, 3.4.11.2). Catalysed by leucyl aminopeptidase: pepA; aminopeptidase N: pepN_2, pepN_3.
- Glutathione disulfide <=> Glutathione. Hydrogen peroxide + 2 Glutathione <=> Glutathione disulfide + 2 H2O (R00274, EC 1.11.1.9). Catalysed by glutathione peroxidase: gpx2 (A3L23_00805).
- L-Fuculose 1-phosphate <=> Glycerone phosphate. L-Fuculose 1-phosphate <=> Glycerone phosphate + (S)-Lactaldehyde (R02262, EC 4.1.2.17). Catalysed by L-fuculose-phosphate aldolase: fucA.
- Nitroalkane <=> Nitrite. Ethylnitronate + Oxygen + Reduced FMN <=> Acetaldehyde + Nitrite + FMN + H2O (R00025, EC 1.13.12.16). Catalysed by nitronate monooxygenase: A3L23_03775.
- Peptide <=> L-Proline. Peptide + H2O <=> L-Proline + Peptide (R00135, EC 3.4.11.5). Catalysed by proline iminopeptidase: pip_1 (A3L23_03367), pip_2 (A3L23_03871).
- 4-Hydroxy-2-oxoglutarate <=> Glyoxylate. 4-Hydroxy-2-oxoglutarate <=> Pyruvate + Glyoxylate (R00470, EC 4.1.3.42). Catalysed by 2-dehydro-3-deoxyphosphogluconate aldolase / (4S)-4-hydroxy-2-oxoglutarate aldolase: eda, kdgA.
- L-Asparagine <=> L-Aspartate. L-Asparagine + H2O <=> L-Aspartate + Ammonia (R00485, EC 3.5.1.1). Catalysed by L-asparaginase: ansA (A3L23_02709).
